One subsystem of Path2Models BMID000000140824, a genome-scale metabolic model of Bacillus thuringiensis (strain Al Hakam): 3 reactions and 2 genes.
The model assigns no subsystems; reactions are grouped by the KEGG pathway of their KEGG reaction, so a group may be only a fragment of its pathway. Arrows are two-way because the pipeline did not curate directions.

reaction | equation | compartment | EC | gene rule | PMID
D-Arginine:2-oxoglutarate aminotransferase | D-argininium(1+) + a 2-oxocarboxylate <-> 5-guanidino-2-oxopentanoate + a D-amino acid | intracellular | 2.6.1.21 | BALH_2017 or BALH_4731 | -
D-Ornithine:2-oxoglutarate aminotransferase | D-ornithinium(1+) + a 2-oxocarboxylate <-> 5-amino-2-oxopentanoic acid zwitterion + a D-amino acid | intracellular | 2.6.1.21 | BALH_2017 or BALH_4731 | -
D-Ornithine:oxygen oxidoreductase (deaminating) | NH4(+) + 5-amino-2-oxopentanoic acid zwitterion + hydrogen peroxide <-> D-ornithinium(1+) + H2O + dioxygen | intracellular | 1.4.3.3 | BALH_2017 or BALH_4731 | -

Genes: BALH_2017, BALH_4731

Subsystem: D-Arginine and D-ornithine metabolism